Helicobacter pylori 26695 SEED model (ModelSEED/ProjectNotebooks): One carbon pool by folate
Organism: Helicobacter pylori 26695
5 reactions and 1 gene.
The model file names no subsystems; reactions are grouped by the subsystem or pathway that their identifiers have in BiGG, VMH, KEGG or MetaCyc, so a group may be only a fragment of its pathway.

- NADPH + H+ + Dihydrofolate => NADP + Tetrahydrofolate in the cytosol. 5,6,7,8-Tetrahydrofolate:NADP+ oxidoreductase (EC 1.5.1.3), encoded by unknown gene.
- ATP + Formate + Tetrahydrofolate => ADP + Phosphate + 10-Formyltetrahydrofolate in the cytosol. Formate:tetrahydrofolate ligase (ADP-forming) (EC 3.5.4.9), encoded by peg.570.
- H2O + 5-10-Methenyltetrahydrofolate <=> H+ + 10-Formyltetrahydrofolate in the cytosol. 5,10-Methenyltetrahydrofolate 5-hydrolase(decyclizing) (EC 3.5.4.9), encoded by peg.570.
- NADH + H+ + 5-10-Methylenetetrahydrofolate => NAD + 5-Methyltetrahydrofolate in the cytosol. 5-methyltetrahydrofolate:NAD+ oxidoreductase (EC 1.5.1.20), encoded by unknown gene.
- NADP + 5-10-Methylenetetrahydrofolate <=> NADPH + 5-10-Methenyltetrahydrofolate in the cytosol. 5,10-methylenetetrahydrofolate:NADP+ oxidoreductase (EC 1.5.1.5), encoded by peg.570.